One subsystem of Path2Models BMID000000141681, a genome-scale metabolic model of Thermoanaerobacterium xylanolyticum (strain ATCC 49914 / DSM 7097 / LX-11): 34 reactions and 30 genes.
The model assigns no subsystems; reactions are grouped by the KEGG pathway of their KEGG reaction, so a group may be only a fragment of its pathway. Arrows are two-way because the pipeline did not curate directions.

reaction | equation | compartment | EC | gene rule | PMID
L-Glutamate:ammonia ligase (ADP-forming) | H(+) + L-glutamine zwitterion + ADP + phosphate <-> NH4(+) + ATP + L-glutamate | intracellular | 6.3.1.2 | Thexy_1486 or Thexy_1653 | -
L-glutamate:NAD+ oxidoreductase (deaminating) | H2O + NAD(+) + L-glutamate <-> H(+) + NADH(2-) + NH4(+) + 2-oxoglutarate | intracellular | 1.4.1.2, 1.4.1.3, 1.4.1.4 | Thexy_1625 or Thexy_0848 or Thexy_1256 or Thexy_1543 | -
N2-Acetyl-L-ornithine:2-oxoglutarate aminotransferase | 2-oxoglutarate + N(2)-acetyl-L-ornithine zwitterion <-> 2-acetamido-5-oxopentanoate + L-glutamate | intracellular | 2.6.1.11 | Thexy_0205 | -
N-acetyl-L-glutamate-5-semialdehyde:NADP+ 5-oxidoreductase (phosphrylating) | H(+) + N-acetyl-L-gamma-glutamyl phosphate(3-) + NADPH <-> 2-acetamido-5-oxopentanoate + NADP(+) + phosphate | intracellular | 1.2.1.38 | Thexy_0202 | -
L-Proline:NADP+ 5-oxidoreductase | 2 H(+) + (S)-1-pyrroline-5-carboxylate + NADPH <-> L-proline + NADP(+) | intracellular | 1.5.1.2 | Thexy_1248 | -
trans-4-Hydroxy-L-proline:NADP+ 5-oxidoreductase | H(+) + H(+) + NADPH + 1-pyrroline-3-hydroxy-5-carboxylate <-> NADP(+) + trans-4-hydroxy-L-proline zwitterion | intracellular | 1.5.1.12, 1.5.1.2 | Thexy_1248 | -
trans-4-Hydroxy-L-proline:NAD+ 5-oxidoreductase | H(+) + H(+) + NADH(2-) + 1-pyrroline-3-hydroxy-5-carboxylate <-> NAD(+) + trans-4-hydroxy-L-proline zwitterion | intracellular | 1.5.1.12, 1.5.1.2 | Thexy_1248 | -
trans-4-Hydroxy-L-proline:(acceptor) oxidoreductase | H(+) + FADH2 + 1-pyrroline-3-hydroxy-5-carboxylate <-> trans-4-hydroxy-L-proline zwitterion + FAD | intracellular | 1.5.-.-, 1.5.1.12, 1.5.99.8 | Thexy_1248 | -
L-Proline:NAD+ 5-oxidoreductase | H(+) + H(+) + NADH(2-) + (S)-1-pyrroline-5-carboxylate <-> L-proline + NAD(+) | intracellular | 1.5.1.2, 1.5.99.8 | Thexy_1248 | -
L-proline:(acceptor) oxidoreductase | H(+) + AH2 + (S)-1-pyrroline-5-carboxylate <-> L-proline + an oxidized electron acceptor | intracellular | 1.5.99.8 | Thexy_1248 | -
L-glutamate-5-semialdehyde:NADP+ 5-oxidoreductase (phosphorylating) | H(+) + L-gamma-glutamyl phosphate(2-) + NADPH <-> L-glutamic 5-semialdehyde zwitterion + NADP(+) + phosphate | intracellular | 1.2.1.41 | Thexy_1170 | -
L-Arginine,NADPH:oxygen oxidoreductase (nitric-oxide-forming) | 4 H2O + 2 L-citrulline zwitterion + 2 nitric oxide + 3 NADP(+) <-> H(+) + 4 dioxygen + 3 NADPH + 2 L-argininium(1+) | intracellular | 1.14.13.165, 1.14.13.39 | Thexy_0082 or Thexy_0173 | -
2-(Nomega-L-arginino)succinate arginine-lyase (fumarate-forming) | L-argininium(1+) + fumarate(2-) <-> (N(omega)-L-arginino)succinate(1-) | intracellular | 4.3.2.1 | Thexy_0209 | -
L-Citrulline:L-aspartate ligase (AMP-forming) | H(+) + diphosphate(3-) + AMP + (N(omega)-L-arginino)succinate(1-) <-> L-citrulline zwitterion + ATP + L-aspartate(1-) | intracellular | 6.3.4.5 | Thexy_0208 | -
Carbamoyl-phosphate:L-ornithine carbamoyltransferase | H(+) + L-citrulline zwitterion + phosphate <-> L-ornithinium(1+) + carbamoyl phosphate(2-) | intracellular | 2.1.3.3 | Thexy_0174 or Thexy_0666 | -
N2-Acetyl-L-ornithine:L-glutamate N-acetyltransferase | L-ornithinium(1+) + N-acetyl-L-glutamate(2-) <-> N(2)-acetyl-L-ornithine zwitterion + L-glutamate | intracellular | 2.3.1.35 | Thexy_0203 | -
N2-Acetyl-L-ornithine amidohydrolase | H2O + N(2)-acetyl-L-ornithine zwitterion <-> L-ornithinium(1+) + acetate | intracellular | 3.5.1.14, 3.5.1.16 | Thexy_0203 | -
acetyl-CoA:L-glutamate N-acetyltransferase | H(+) + CoA + N-acetyl-L-glutamate(2-) <-> acetyl-CoA(4-) + L-glutamate | intracellular | 2.1.4.1, 2.3.1.1 | Thexy_0203 | -
L-erythro-4-hydroxyglutamate:2-oxoglutarate aminotransferase | 2-oxoglutarate + 4-hydroxy-L-glutamate(1-) <-> L-glutamate + D-4-hydroxy-2-oxoglutarate | intracellular | 2.6.1.1, 2.6.1.23 | Thexy_0848 or Thexy_1256 | -
D-4-Hydroxy-2-oxoglutarate glyoxylate-lyase | pyruvate + glyoxylate <-> D-4-hydroxy-2-oxoglutarate | intracellular | 4.1.1.3, 4.1.2.14, 4.1.3.16 | Thexy_1228 or Thexy_1619 or Thexy_0957 or Thexy_2143 | -
D-Aspartate:2-oxoglutarate aminotransferase | 4-hydroxy-L-glutamate(1-) + oxaloacetate <-> D-4-hydroxy-2-oxoglutarate + D-aspartate(1-) | intracellular | 2.6.1.21 | Thexy_0848 or Thexy_1256 | -
ATP:L-glutamate 5-phosphotransferase | ATP + L-glutamate <-> L-gamma-glutamyl phosphate(2-) + ADP | intracellular | 2.7.2.11 | Thexy_1169 | -
putrescine:2-oxoglutarate aminotransferase | putrescine + 2-oxoglutarate <-> 4-ammoniobutanal + L-glutamate | intracellular | 2.6.1.29, 2.6.1.82 | Thexy_0286 | -
L-Glutamine amidohydrolase | H2O + L-glutamine zwitterion <-> NH4(+) + L-glutamate | intracellular | 1.4.1.13, 1.4.7.1, 3.5.1.2, 3.5.1.38, 4.3.3.6, 6.3.5.4, 6.3.5.5 | Thexy_1486 or Thexy_1653 | -
L-Glutamate:NADP+ oxidoreductase (deaminating) | H2O + NADP(+) + L-glutamate <-> H(+) + NH4(+) + 2-oxoglutarate + NADPH | intracellular | 1.4.1.13, 1.4.1.2, 1.4.1.3, 1.4.1.4 | Thexy_0848 or Thexy_1256 or Thexy_1543 or Thexy_1625 | -
ATP:carbamate phosphotransferase | 2 H(+) + carbamoyl phosphate(2-) + ADP <-> CO(2) + NH4(+) + ATP | intracellular | 2.7.2.2 | Thexy_0176 or Thexy_0667 | -
S-adenosyl-L-methionine carboxy-lyase [(5-deoxy-5-adenosyl)(3-aminopropyl)methylsulfonium-forming] | H(+) + S-adenosyl-L-methionine <-> CO(2) + S-adenosylmethioninaminium | intracellular | 4.1.1.50 | Thexy_1240 | -
S-adenosylmethioninamine:putrescine 3-aminopropyltransferase | H(+) + spermidine(3+) + 5'-S-methyl-5'-thioadenosine <-> putrescine + S-adenosylmethioninaminium | intracellular | 2.5.1.16 | Thexy_1226 | -
S-adenosylmethioninamine:spermidine 3-aminopropyltransferase | H(+) + 5'-S-methyl-5'-thioadenosine + spermine(4+) <-> spermidine(3+) + S-adenosylmethioninaminium | intracellular | 2.5.1.16, 2.5.1.22 | Thexy_1226 | -
Agmatine amidinohydrolase | H2O + agmatinium(2+) <-> urea + putrescine | intracellular | 3.5.3.11 | Thexy_1227 | -
Carbon-dioxide:ammonia ligase (ADP-forming,carbamate-phosphorylating) | 3 H(+) + carbamoyl phosphate(2-) + 2 ADP + phosphate <-> CO(2) + NH4(+) + H2O + 2 ATP | intracellular | 6.3.4.16 | Thexy_0176 or Thexy_0667 | -
4-Guanidinobutanamide amidohydrolase | H2O + 4-guanidiniumylbutanamide(1+) <-> 4-guanidinobutanoic acid zwitterion + NH4(+) | intracellular | 3.5.1.4 | Thexy_0992 | -
L-Arginine iminohydrolase | H2O + L-argininium(1+) <-> NH4(+) + L-citrulline zwitterion | intracellular | 3.5.3.15, 3.5.3.6 | Thexy_0082 or Thexy_0173 | -
ATP:N-acetyl-L-glutamate 5-phosphotransferase | ATP + N-acetyl-L-glutamate(2-) <-> N-acetyl-L-gamma-glutamyl phosphate(3-) + ADP | intracellular | 2.7.2.8 | Thexy_0204 | -

Subsystem: Arginine and proline metabolism